Model Exported from COBRA Toolbox (emilpaulitz/PCM): THF biosynthesis
Organism: Arabidopsis thaliana
6 reactions.

1. Tr_THF
   5,6,7,8-Tetrahydrofolate [cytosol] + THF biosynthesis ex-/import constraint [chloroplast] <-> 5,6,7,8-Tetrahydrofolate [chloroplast]
   Note: 10.1111/j.1399-3054.2006.00587.x

2. Folylpolyglutamate synthase, second glutamate, EC 6.3.2.17
   Adenosine 5-triphosphate + Glutamate + 2 H+, proton + 5,6,7,8-Tetrahydrofolate <-> Adenosine 5-diphosphate + Orthophosphate + THF-L-glutamate; Tetrahydropteroyldiglutamate;  (chloroplast)

3. Folylpolyglutamate synthase, third glutamate, EC 6.3.2.17
   Adenosine 5-triphosphate + Glutamate + THF-L-glutamate; Tetrahydropteroyldiglutamate; <-> Adenosine 5-diphosphate + Orthophosphate + Tetrahydropteroyltri-L-glutamate  (chloroplast)

4. chorismate:L-glutamine aminotransferase; 2.6.1.85
   Glutamine + H+, proton + Chorismate -> Glutamate + 4-Amino-4-deoxychorismate  (chloroplast)

5. 4-amino-4-deoxychorismate pyruvate-lyase; 4.1.3.38
   4-Amino-4-deoxychorismate -> Pyruvate + H+, proton + 4-Aminobenzoate; p-ABA  (chloroplast)

6. p-ABA transporter, precursor for THF production
   4-Aminobenzoate; p-ABA [chloroplast] -> 4-Aminobenzoate; p-ABA [cytosol] + THF biosynthesis ex-/import constraint [chloroplast]
   Note: 10.1111/j.1399-3054.2006.00587.x